# Glycine, serine and threonine metabolism - Pseudonocardia sp. EC080625-04
KEGG pathway psee00260
Organism: Pseudonocardia sp. EC080625-04 (Prokaryotes > Bacteria > Actinomycetota > Pseudonocardia)
The steps and any description are KEGG's general ones. This genome's genes are matched to them by orthology.
Class: Metabolism > Amino acid metabolism

Serine is derived from 3-phospho-D-glycerate, an intermediate of glycolysis, and glycine is derived from serine. Threonine is an essential amino acid, which animals cannot synthesize. In bacteria and plants, threonine is derived from aspartate.

Threonine biosynthesis, aspartate => homoserine => threonine (module M00018, complete in this genome):
Step 1: L-Aspartate => 4-Phospho-L-aspartate. ATP + L-Aspartate <=> ADP + 4-Phospho-L-aspartate (R00480, EC 2.7.2.4). Catalysed by aspartate kinase: FRP1_24650.
Step 2: 4-Phospho-L-aspartate => L-Aspartate 4-semialdehyde. L-Aspartate 4-semialdehyde + Orthophosphate + NADP+ <=> 4-Phospho-L-aspartate + NADPH + H+ (R02291, EC 1.2.1.11). Catalysed by aspartate-semialdehyde dehydrogenase: FRP1_24645.
Step 3: L-Aspartate 4-semialdehyde <=> L-Homoserine. L-Homoserine + NAD+ <=> L-Aspartate 4-semialdehyde + NADH + H+ (R01773, EC 1.1.1.3). Catalysed by homoserine dehydrogenase: FRP1_03240. Alternatively: L-Homoserine + NADP+ <=> L-Aspartate 4-semialdehyde + NADPH + H+ (R01775, EC 1.1.1.3). Catalysed by homoserine dehydrogenase: FRP1_03240.
Step 4: L-Homoserine => O-Phospho-L-homoserine. ATP + L-Homoserine <=> ADP + O-Phospho-L-homoserine (R01771, EC 2.7.1.39). Catalysed by homoserine kinase: FRP1_03250.
Step 5: O-Phospho-L-homoserine => L-Threonine. O-Phospho-L-homoserine + H2O <=> L-Threonine + Orthophosphate (R01466, EC 4.2.3.1). Catalysed by threonine synthase: FRP1_03245, FRP1_06005, FRP1_16075.

Ectoine biosynthesis, aspartate => ectoine (module M00033, complete in this genome):
Step 1: L-Aspartate => 4-Phospho-L-aspartate. Reaction R00480 (FRP1_24650), as in step 1 of module M00018.
Step 2: 4-Phospho-L-aspartate => L-Aspartate 4-semialdehyde. Reaction R02291 (FRP1_24645), as in step 2 of module M00018.
Step 3: L-Aspartate 4-semialdehyde => L-2,4-Diaminobutanoate. L-Glutamate + L-Aspartate 4-semialdehyde <=> 2-Oxoglutarate + L-2,4-Diaminobutanoate (R06977, EC 2.6.1.76). Catalysed by diaminobutyrate-2-oxoglutarate transaminase: FRP1_28530.
Step 4: L-2,4-Diaminobutanoate => N(gamma)-Acetyldiaminobutyrate. L-2,4-Diaminobutanoate + Acetyl-CoA <=> N(gamma)-Acetyldiaminobutyrate + CoA (R06978, EC 2.3.1.178). Catalysed by L-2,4-diaminobutyric acid acetyltransferase: FRP1_28525.
Step 5: N(gamma)-Acetyldiaminobutyrate => Ectoine. N(gamma)-Acetyldiaminobutyrate <=> H2O + Ectoine (R06979, EC 4.2.1.108). Catalysed by L-ectoine synthase: ectC (FRP1_28535).

Betaine biosynthesis, choline => betaine (module M00555, complete in this genome):
Step 1: Choline => Betaine aldehyde. Choline + Acceptor <=> Betaine aldehyde + Reduced acceptor (R01025, EC 1.1.99.1). Catalysed by choline dehydrogenase: FRP1_14570. Alternatively: Choline + Oxygen <=> Betaine aldehyde + Hydrogen peroxide (R01022, EC 1.1.3.17). Catalysed by choline oxidase: FRP1_06385.
Step 2: Betaine aldehyde => Betaine. Betaine aldehyde + NAD+ + H2O <=> Betaine + NADH + 2 H+ (R02565, EC 1.2.1.8). Catalysed by betaine-aldehyde dehydrogenase: FRP1_06375. Alternatively: Betaine aldehyde + NADP+ + H2O <=> Betaine + NADPH + 2 H+ (R02566, EC 1.2.1.8). Catalysed by betaine-aldehyde dehydrogenase: FRP1_06375. Alternatively: Betaine aldehyde + Oxygen + H2O <=> Betaine + Hydrogen peroxide (R08211, EC 1.1.3.17). Catalysed by choline oxidase: FRP1_06385.

Serine biosynthesis, glycerate-3P => serine (module M00020, complete in this genome):
Step 1: 3-Phospho-D-glycerate <=> 3-Phosphonooxypyruvate. 3-Phospho-D-glycerate + NAD+ <=> 3-Phosphonooxypyruvate + NADH + H+ (R01513, EC 1.1.1.95). Catalysed by D-3-phosphoglycerate dehydrogenase / 2-oxoglutarate reductase: FRP1_03985, FRP1_11240.
Step 2: 3-Phosphonooxypyruvate <=> O-Phospho-L-serine. O-Phospho-L-serine + 2-Oxoglutarate <=> 3-Phosphonooxypyruvate + L-Glutamate (R04173, EC 2.6.1.52). Catalysed by phosphoserine aminotransferase: FRP1_23530.
Step 3: O-Phospho-L-serine => L-Serine. O-Phospho-L-serine + H2O <=> L-Serine + Orthophosphate (R00582, EC 3.1.3.3). Catalysed by phosphoserine phosphatase: FRP1_20385.

Cysteine biosynthesis, homocysteine + serine => cysteine (module M00338, complete in this genome):
Step 1: L-Serine + L-Homocysteine => L-Cystathionine. L-Serine + L-Homocysteine <=> L-Cystathionine + H2O (R01290, EC 4.2.1.22). Catalysed by cystathionine beta-synthase: FRP1_08675, FRP1_22445.
Step 2: L-Cystathionine <=> L-Cysteine. L-Cystathionine + H2O <=> L-Cysteine + Ammonia + 2-Oxobutanoate (R01001, EC 4.4.1.1). Catalysed by cystathionine gamma-lyase: FRP1_04130.

Betaine degradation, bacteria, betaine => pyruvate (module M00975, partly present):
Step 1: Betaine => N,N-Dimethylglycine. Betaine + NADH + H+ + Oxygen <=> N,N-Dimethylglycine + NAD+ + Formaldehyde + H2O (R13016, EC 1.14.13.251). Catalysed by glycine betaine monooxygenase A: FRP1_10340.
Step 2: N,N-Dimethylglycine => Sarcosine. N,N-Dimethylglycine + Tetrahydrofolate + Oxygen <=> Sarcosine + 5,10-Methylenetetrahydrofolate + Hydrogen peroxide (R01564, EC 1.5.3.10). Catalysed by dimethylglycine oxidase: FRP1_20290.
Step 3: Sarcosine => Glycine. Sarcosine + H2O + Oxygen <=> Glycine + Formaldehyde + Hydrogen peroxide (R00610, EC 1.5.3.1). Catalysed by sarcosine oxidase: FRP1_10345; sarcosine oxidase, subunit alpha: FRP1_20300; sarcosine oxidase, subunit beta: FRP1_20310; sarcosine oxidase, subunit delta: FRP1_20305; sarcosine oxidase, subunit gamma: FRP1_20295. Alternatively: Sarcosine + Tetrahydrofolate + Oxygen <=> Glycine + 5,10-Methylenetetrahydrofolate + Hydrogen peroxide (R12967, EC 1.5.3.24). Catalysed by sarcosine oxidase, subunit alpha: FRP1_20300; sarcosine oxidase, subunit beta: FRP1_20310; sarcosine oxidase, subunit delta: FRP1_20305; sarcosine oxidase, subunit gamma: FRP1_20295.
Step 4: Glycine <=> L-Serine. 5,10-Methylenetetrahydrofolate + Glycine + H2O <=> Tetrahydrofolate + L-Serine (R00945, EC 2.1.2.1). Catalysed by glycine hydroxymethyltransferase: FRP1_03280, FRP1_29015.
Step 5: L-Serine => Pyruvate. L-Serine <=> Pyruvate + Ammonia (R00220, EC 4.3.1.17, 4.3.1.19). Catalysed by L-serine dehydratase: FRP1_20340; threonine dehydratase: FRP1_02660, FRP1_19620, FRP1_22430.

Glycine cleavage system (module M00621, partly present):
Step 1: Glycine + Lipoylprotein => [Protein]-S8-aminomethyldihydrolipoyllysine + CO2. Reaction R03425. No gene is listed for this step.
Step 2: [Protein]-S8-aminomethyldihydrolipoyllysine + Tetrahydrofolate <=> Dihydrolipoylprotein + 5,10-Methylenetetrahydrofolate + Ammonia (R04125, EC 2.1.2.10). Catalysed by glycine cleavage system T protein (aminomethyltransferase): FRP1_07315.
Step 3: Dihydrolipoylprotein => Lipoylprotein. Dihydrolipoylprotein + NAD+ <=> Lipoylprotein + NADH + H+ (R03815, EC 1.8.1.4). Catalysed by dihydrolipoyl dehydrogenase: FRP1_07285, FRP1_12215.
Step 4: From the substrate of step 2: Glycine + Tetrahydrofolate => Ammonia + 5,10-Methylenetetrahydrofolate. Glycine + Tetrahydrofolate + NAD+ <=> 5,10-Methylenetetrahydrofolate + Ammonia + CO2 + NADH + H+ (R01221, EC 1.4.1.27). Catalysed by dihydrolipoyl dehydrogenase: FRP1_07285, FRP1_12215; glycine cleavage system T protein (aminomethyltransferase): FRP1_07315; glycine cleavage system H protein: FRP1_10960.

Further reactions:
  Ectoine => 5-Hydroxyectoine. Ectoine + 2-Oxoglutarate + Oxygen <=> 5-Hydroxyectoine + Succinate + CO2 (R08050, EC 1.14.11.55). Catalysed by ectoine hydroxylase: FRP1_28540.
  L-Threonine <=> Glycine. L-Threonine <=> Glycine + Acetaldehyde (R00751, EC 4.1.2.48). Catalysed by threonine aldolase: FRP1_24360.
  Glycine => Glyoxylate. Glycine + H2O + Oxygen <=> Glyoxylate + Ammonia + Hydrogen peroxide (R00366, EC 1.4.3.3). Catalysed by D-amino-acid oxidase: FRP1_00935.
  Aminoacetone => Methylglyoxal. Aminoacetone + H2O + Oxygen <=> Methylglyoxal + Ammonia + Hydrogen peroxide (R02529, EC 1.4.3.21). Catalysed by primary-amine oxidase: FRP1_08235, FRP1_16400.
  Glycine <=> Glyoxylate. Glycine + 2-Oxoglutarate <=> Glyoxylate + L-Glutamate (R00372, EC 2.6.1.44). Catalysed by alanine-glyoxylate transaminase / serine-glyoxylate transaminase / serine-pyruvate transaminase: FRP1_06960.
  Glycine <=> L-Allothreonine. L-Allothreonine <=> Glycine + Acetaldehyde (R06171, EC 4.1.2.48). Catalysed by threonine aldolase: FRP1_24360.
  L-Threonine => 2-Oxobutanoate. L-Threonine <=> 2-Oxobutanoate + Ammonia (R00996, EC 4.3.1.19). Catalysed by threonine dehydratase: FRP1_02660, FRP1_19620, FRP1_22430.
  L-Serine <=> Hydroxypyruvate. L-Serine + Pyruvate <=> Hydroxypyruvate + L-Alanine (R00585, EC 2.6.1.51). Catalysed by alanine-glyoxylate transaminase / serine-glyoxylate transaminase / serine-pyruvate transaminase: FRP1_06960.
  L-Serine <=> Glycine. L-Serine + Glyoxylate <=> Hydroxypyruvate + Glycine (R00588, EC 2.6.1.45). Catalysed by alanine-glyoxylate transaminase / serine-glyoxylate transaminase / serine-pyruvate transaminase: FRP1_06960.
  L-Serine => L-Cysteine. L-Serine + Hydrogen sulfide <=> L-Cysteine + H2O (R00891, EC 4.2.1.22). Catalysed by cystathionine beta-synthase: FRP1_08675, FRP1_22445.
  L-Serine => Phosphatidylserine. CDP-diacylglycerol + L-Serine <=> CMP + Phosphatidylserine (R01800, EC 2.7.8.8). Catalysed by CDP-diacylglycerol---serine O-phosphatidyltransferase: FRP1_00275.
  L-Serine => L-Tryptophan. L-Serine + Indoleglycerol phosphate <=> L-Tryptophan + D-Glyceraldehyde 3-phosphate + H2O (R02722, EC 4.2.1.20). Catalysed by tryptophan synthase alpha chain: FRP1_25050; tryptophan synthase beta chain: FRP1_25055; tryptophan synthase beta chain: FRP1_09415.
  D-Glycerate => 2-Phospho-D-glycerate. D-Glycerate + ATP <=> 2-Phospho-D-glycerate + ADP (R08572, EC 2.7.1.165). Catalysed by glycerate 2-kinase: FRP1_09785.
  2-Phospho-D-glycerate <=> 3-Phospho-D-glycerate (R01518, EC 5.4.2.11). Catalysed by 2,3-bisphosphoglycerate-dependent phosphoglycerate mutase: FRP1_00975, FRP1_30130; 2,3-bisphosphoglycerate-dependent phosphoglycerate mutase: FRP1_15105.

Modules complete in this genome:
  Serine biosynthesis, glycerate-3P => serine (M00020)
  Ectoine biosynthesis, aspartate => ectoine (M00033)
  Cysteine biosynthesis, homocysteine + serine => cysteine (M00338)
  Threonine biosynthesis, aspartate => homoserine => threonine (M00018)
  Betaine biosynthesis, choline => betaine (M00555)
